Nucleotide Salvage Pathway in Comamonas testosteroni TK102
Subsystem of EMBL GEMs Comamonas testosteroni TK102, a genome-scale metabolic model of Comamonas testosteroni TK102. It holds 102 reactions and 74 genes.
The model file names no subsystems; reactions are grouped by the subsystem or pathway that their identifiers have in BiGG, VMH, KEGG or MetaCyc, so a group may be only a fragment of its pathway.

1. 2',3'-cyclic-nucleotide phosphodiesterase (UMP) (periplasm) (23PDE2pp), EC 3.1.4.16
   2',3'-Cyclic UMP + H2O -> 3'-UMP + H+  (periplasm)
   Genes: WP_043374836.1

2. 3'-nucleotidase (UMP) (periplasm) (3NTD2pp), EC 3.1.3.6
   3'-UMP + H2O -> Phosphate + Uridine  (periplasm)
   Genes: WP_043374836.1

3. 2',3'-cyclic-nucleotide phosphodiesterase (CMP) (periplasm) (23PDE4pp), EC 3.1.4.16
   2',3'-Cyclic CMP + H2O -> 3'-cmp + H+  (periplasm)
   Genes: WP_043374836.1

4. 3'-nucleotidase (CMP) (periplasm) (3NTD4pp), EC 3.1.3.6
   3'-cmp + H2O -> Cytidine + Phosphate  (periplasm)
   Genes: WP_043374836.1

5. 2',3'-cyclic-nucleotide phosphodiesterase (AMP) (periplasm) (23PDE7pp), EC 3.1.4.16
   2',3'-Cyclic AMP + H2O -> 3'-AMP + H+  (periplasm)
   Genes: WP_043374836.1

6. 3'-nucleotidase (AMP) (periplasm) (3NTD7pp), EC 3.1.3.6
   3'-AMP + H2O -> Adenosine + Phosphate  (periplasm)
   Genes: WP_043374836.1

7. 2',3'-cyclic-nucleotide phosphodiesterase (GMP) (periplasm) (23PDE9pp), EC 3.1.4.16
   2',3'-Cyclic GMP + H2O -> 3'-GMP + H+  (periplasm)
   Genes: WP_043374836.1

8. 3'-nucleotidase (GMP) (periplasm) (3NTD9pp), EC 3.1.3.6
   3'-GMP + H2O -> Guanosine + Phosphate  (periplasm)
   Genes: WP_043374836.1

9. Adenylate kinase (ADK1), EC 2.7.4.3
   AMP + ATP <-> 2 ADP  (cytosol)
   Genes: WP_003054002.1

10. Adentylate kinase (GTP) (ADK3), EC 2.7.4.4
   AMP + GTP <-> ADP + GDP  (cytosol)
   Genes: WP_003054002.1

11. Adenylate cyclase (ADNCYC), EC 4.6.1.1
   ATP -> CAMP + Diphosphate  (cytosol)
   Genes: WP_043371774.1 or WP_043375870.1

12. 3',5'-cyclic-nucleotide phosphodiesterase (PDE1), EC 3.1.4.53
   CAMP + H2O -> AMP + H+  (cytosol)
   Genes: WP_003053090.1 or WP_019044247.1 or WP_043373061.1

13. ADPribose diphosphatase (ADPRDP), EC 3.6.1.13
   ADPribose + H2O -> AMP + 2 H+ + Alpha-D-Ribose 5-phosphate  (cytosol)
   Genes: WP_043372097.1 or WP_043373622.1

14. AMP nucleosidase (AMPN), EC 3.2.2.4
   AMP + H2O -> Adenine + Alpha-D-Ribose 5-phosphate  (cytosol)
   Genes: WP_034399332.1

15. Adenine phosphoribosyltransferase (ADPT), EC 2.4.2.8
   Adenine + 5-Phospho-alpha-D-ribose 1-diphosphate -> AMP + Diphosphate  (cytosol)
   Genes: WP_003060181.1 or WP_043375345.1

16. Ap4A synthetase (AP4AS), EC 2.7.7
   2 ATP + H+ -> P1,P4-Bis(5'-adenosyl) tetraphosphate + Diphosphate  (cytosol)
   Genes: WP_043371072.1

17. Ap4A hydrolase (AP4AH), EC 3.6.1.41
   P1,P4-Bis(5'-adenosyl) tetraphosphate + H2O -> 2 ADP + 2 H+  (cytosol)
   Genes: WP_003052528.1 or WP_043374481.1

18. ATP amine hydrolysis (spontaneous) (ATPHs), EC 3.5.4.18
   ATP + H+ + H2O -> ITP + Ammonium  (cytosol)
   Genes: none (spontaneous)

19. Adentylate kinase (ITP) (ADK4)
   AMP + ITP <-> ADP + IDP  (cytosol)
   Genes: WP_003054002.1

20. Nucleoside-triphosphatase (ITP) (NTP10), EC 3.6.1.5
   H2O + ITP -> H+ + IDP + Phosphate  (cytosol)
   Genes: WP_051962116.1

21. Nucleoside triphosphate pyrophosphorylase (itp) (NTPP9), EC 3.6.1.8
   H2O + ITP -> H+ + IMP + Diphosphate  (cytosol)
   Genes: WP_043376828.1

22. 5'-nucleotidase (IMP) (NTD11), EC 3.1.3.5
   H2O + IMP -> Inosine + Phosphate  (cytosol)
   Genes: WP_003053304.1 or WP_043373605.1

23. Inosine hydrolase (INSH), EC 3.2.2.8
   H2O + Inosine -> Hypoxanthine + D-Ribose  (cytosol)

24. Hypoxanthine dehydrogenase (HXAND), EC 1.17.1.4
   H2O + Hypoxanthine + NAD+ -> H+ + NADH + Xanthine  (cytosol)
   Genes: WP_003052123.1 or WP_003052497.1 or WP_043371222.1 or WP_043371223.1 or WP_043371225.1 or (WP_043370780.1 and WP_043370781.1)

25. Xanthine dehydrogenase (XAND), EC 1.17.1.4
   H2O + NAD+ + Xanthine -> H+ + NADH + Urate  (cytosol)
   Genes: WP_003052123.1 or WP_003052497.1 or WP_043371222.1 or WP_043371223.1 or WP_043371225.1 or WP_043372490.1 or (WP_043370780.1 and WP_043370781.1)

26. Xanthine phosphoribosyltransferase (XPPT), EC 2.4.2.8
   5-Phospho-alpha-D-ribose 1-diphosphate + Xanthine -> Diphosphate + Xanthosine 5'-phosphate  (cytosol)
   Genes: WP_003053337.1

27. 5'-nucleotidase (XMP) (NTD10), EC 3.1.3.5
   H2O + Xanthosine 5'-phosphate -> Phosphate + Xanthosine  (cytosol)
   Genes: WP_003053304.1 or WP_043373605.1 or WP_043374836.1

28. Hypoxanthine phosphoribosyltransferase (Hypoxanthine) (HXPRT), EC 2.4.2.8
   Hypoxanthine + 5-Phospho-alpha-D-ribose 1-diphosphate -> IMP + Diphosphate  (cytosol)
   Genes: WP_003053337.1

29. Purine-nucleoside phosphorylase (Deoxyinosine) (PUNP6), EC 2.4.2.4
   Deoxyinosine + Phosphate <-> 2-Deoxy-D-ribose 1-phosphate + Hypoxanthine  (cytosol)

30. Deoxyuridine phosphorylase (DURIPP), EC 2.4.2.4
   Deoxyuridine + Phosphate <-> 2-Deoxy-D-ribose 1-phosphate + Uracil  (cytosol)

31. Purine-nucleoside phosphorylase (Deoxyguanosine) (PUNP4), EC 2.4.2.4
   Deoxyguanosine + Phosphate <-> 2-Deoxy-D-ribose 1-phosphate + Guanine  (cytosol)

32. Guanine deaminase (GUAD), EC 3.5.4.3
   Guanine + H+ + H2O -> Ammonium + Xanthine  (cytosol)
   Genes: WP_003052509.1 or WP_043370998.1

33. Guanine phosphoribosyltransferase (GUAPRT), EC 2.4.2.8
   Guanine + 5-Phospho-alpha-D-ribose 1-diphosphate -> GMP + Diphosphate  (cytosol)
   Genes: WP_003053337.1 or WP_043375345.1

34. Guanylate kinase (GMP:ATP) (GK1), EC 2.7.4.8
   ATP + GMP <-> ADP + GDP  (cytosol)
   Genes: WP_029158642.1

35. 5'-nucleotidase (GMP) (NTD9), EC 3.1.3.5
   GMP + H2O -> Guanosine + Phosphate  (cytosol)
   Genes: WP_003053304.1 or WP_043373605.1 or WP_043374836.1

36. Guanosine kinase (GSNK), EC 2.7.1.73
   ATP + Guanosine -> ADP + GMP + H+  (cytosol)

37. Uracil phosphoribosyltransferase (UPPRT), EC 2.4.2.9
   5-Phospho-alpha-D-ribose 1-diphosphate + Uracil -> Diphosphate + UMP  (cytosol)
   Genes: WP_003051528.1 or WP_003053872.1

38. 5'-nucleotidase (UMP) (NTD2), EC 3.1.3.5
   H2O + UMP -> Phosphate + Uridine  (cytosol)
   Genes: WP_003053304.1 or WP_043373605.1 or WP_043374836.1 or WP_080731455.1

39. Uridine kinase (GTP:Uridine) (URIK2), EC 2.7.1.48
   GTP + Uridine -> GDP + H+ + UMP  (cytosol)

40. UMP kinase (UMPK), EC 2.7.4.4
   ATP + UMP <-> ADP + UDP  (cytosol)
   Genes: pyrH [WP_003053409_1]

41. Insosine kinase (INSK), EC 2.7.1.73
   ATP + Inosine -> ADP + H+ + IMP  (cytosol)

42. Cytosine deaminase (CSND), EC 3.5.4.1
   Cytosine + H+ + H2O -> Ammonium + Uracil  (cytosol)
   Genes: WP_003060629.1 or WP_043372108.1

43. Diguanylate cyclase (DGUNC)
   2 GTP -> 2 Diphosphate + Cyclic diguanosine monophosphate  (cytosol)
   Genes: WP_003050681.1 or WP_003051287.1 or WP_003051290.1 or WP_003051574.1 or WP_003054285.1 or WP_003054753.1 or ompR [WP_003055820_1] or WP_003057483.1 or WP_003058968.1 or WP_003059296.1 or WP_019043513.1 or WP_019043798.1 or WP_034400695.1 or WP_043371324.1 or WP_043372193.1 or WP_043375366.1 or WP_043375426.1

44. GTP amine hydrolysis (spontaneous) (GTPHs)
   GTP + H+ + H2O -> Ammonium + XTP  (cytosol)
   Genes: none (spontaneous)

45. Nucleoside triphosphate pyrophosphorylase (xtp) (NTPP11), EC 3.6.1.66
   H2O + XTP -> H+ + Diphosphate + Xanthosine 5'-phosphate  (cytosol)
   Genes: WP_043376828.1

46. Guanylate cyclase (GUACYC), EC 4.6.1.2
   GTP -> 3',5'-Cyclic GMP + Diphosphate  (cytosol)
   Genes: WP_043375870.1

47. 3',5'-cyclic-nucleotide phosphodiesterase (PDE4), EC 3.1.4.35
   3',5'-Cyclic GMP + H2O -> GMP + H+  (cytosol)
   Genes: WP_003053090.1 or WP_043373061.1

48. Linear diguanylate phosphodiesterase (LDGUNPD)
   H2O + 5-Phosphoguanylyl(3->5)guanosine -> 2 GMP + H+  (cytosol)

49. Nucleoside-diphosphate kinase (ATP:GDP) (NDPK1), EC 2.7.4.6
   ATP + GDP <-> ADP + GTP  (cytosol)
   Genes: ndk [WP_003053316_1] or WP_003054002.1

50. Nucleoside-diphosphate kinase (ATP:UDP) (NDPK2), EC 2.7.4.6
   ATP + UDP <-> ADP + UTP  (cytosol)
   Genes: ndk [WP_003053316_1] or WP_003054002.1

51. Ribonucleoside triphosphate reductase  UTP (RNTR4), EC 1.17.4.2
   Reduced thioredoxin + UTP -> DUTP + H2O + Oxidized thioredoxin  (cytosol)
   Genes: WP_043372168.1

52. DUTP diphosphatase (DUTPDP), EC 3.6.1.23
   DUTP + H2O -> DUMP + H+ + Diphosphate  (cytosol)
   Genes: WP_003057711.1

53. 5'-nucleotidase (dUMP) (NTD1), EC 3.1.3.89
   DUMP + H2O -> Deoxyuridine + Phosphate  (cytosol)
   Genes: WP_003053304.1 or WP_043374836.1 or WP_080731455.1

54. Deoxyuridine kinase (ATP:Deoxyuridine) (DURIK1), EC 2.7.1.21
   ATP + Deoxyuridine -> ADP + DUMP + H+  (cytosol)

55. Thymidylate synthase (TMDS), EC 2.1.1.45
   DUMP + 5,10-Methylenetetrahydrofolate -> 7,8-Dihydrofolate + DTMP  (cytosol)
   Genes: WP_003053357.1 or WP_043371362.1

56. DTMP kinase (DTMPK), EC 2.7.4.9
   ATP + DTMP <-> ADP + DTDP  (cytosol)
   Genes: WP_043371912.1

57. Nucleoside-diphosphate kinase (ATP:dTDP) (NDPK4), EC 2.7.4.6
   ATP + DTDP <-> ADP + DTTP  (cytosol)
   Genes: ndk [WP_003053316_1] or WP_003054002.1

58. 5'-nucleotidase (dTMP) (NTD5), EC 3.1.3.89
   DTMP + H2O -> Phosphate + Thymidine  (cytosol)
   Genes: WP_003053304.1 or WP_043374836.1 or WP_080731455.1

59. Thymidine kinase (ATP:thymidine) (TMDK1), EC 2.7.1.21
   ATP + Thymidine -> ADP + DTMP + H+  (cytosol)

60. Uridylate kinase (dUMP) (URIDK2r), EC 2.7.4.9
   ATP + DUMP <-> ADP + DUDP  (cytosol)
   Genes: pyrH [WP_003053409_1] or WP_043371912.1

61. Nucleoside-diphosphate kinase (ATP:dUDP) (NDPK6), EC 2.7.4.6
   ATP + DUDP <-> ADP + DUTP  (cytosol)
   Genes: ndk [WP_003053316_1] or WP_003054002.1

62. Nicotinate-nucleotide adenylyltransferase (NNATr), EC 2.7.7.18
   ATP + H+ + Nicotinate D-ribonucleotide <-> Deamino-NAD+ + Diphosphate  (cytosol)
   Genes: WP_019043017.1

63. 5'-nucleotidase (XMP) (NTD10pp), EC 3.1.3.5
   H2O + Xanthosine 5'-phosphate -> Phosphate + Xanthosine  (periplasm)
   Genes: WP_043373958.1

64. 5'-nucleotidase (IMP) (NTD11pp), EC 3.1.3.5
   H2O + IMP -> Inosine + Phosphate  (periplasm)
   Genes: WP_043373958.1

65. 5'-nucleotidase (dIMP) (NTD12)
   DIMP + H2O -> Deoxyinosine + Phosphate  (cytosol)
   Genes: WP_003053304.1

66. 5'-nucleotidase (UMP) (NTD2pp), EC 3.1.3.5
   H2O + UMP -> Phosphate + Uridine  (periplasm)
   Genes: WP_043373958.1

67. 5'-nucleotidase (dCMP) (NTD3), EC 3.1.3.89
   DCMP + H2O -> Deoxycytidine + Phosphate  (cytosol)
   Genes: WP_003053304.1 or WP_043374836.1

68. 5'-nucleotidase (dCMP) (NTD3pp), EC 3.1.3.89
   DCMP + H2O -> Deoxycytidine + Phosphate  (periplasm)
   Genes: WP_043373958.1

69. 5'-nucleotidase (CMP) (NTD4), EC 3.1.3.91
   CMP + H2O -> Cytidine + Phosphate  (cytosol)
   Genes: WP_003053304.1 or WP_043373605.1 or WP_043374836.1

70. ATP:cytidine 5'-phosphotransferase (CYTDK1), EC 2.7.1.48
   ATP + Cytidine -> ADP + CMP + H+  (cytosol)

71. 5'-nucleotidase (CMP) (NTD4pp), EC 3.1.3.91
   CMP + H2O -> Cytidine + Phosphate  (periplasm)
   Genes: WP_043373958.1

72. 5'-nucleotidase (dTMP) (NTD5pp), EC 3.1.3.89
   DTMP + H2O -> Phosphate + Thymidine  (periplasm)
   Genes: WP_043373958.1

73. 5'-nucleotidase (dAMP) (NTD6pp), EC 3.1.3.89
   DAMP + H2O -> Deoxyadenosine + Phosphate  (periplasm)
   Genes: WP_043373958.1

74. 5'-nucleotidase (AMP) (NTD7), EC 3.1.3.5
   AMP + H2O -> Adenosine + Phosphate  (cytosol)
   Genes: WP_003053304.1 or WP_043373605.1 or WP_043374836.1

75. Adenosine deaminase (ADA), EC 3.5.4.4
   Adenosine + H+ + H2O -> Inosine + Ammonium  (cytosol)
   Genes: WP_003052491.1 or WP_043374845.1

76. Adenosine kinase (ADNK1), EC 2.7.1.74
   Adenosine + ATP -> ADP + AMP + H+  (cytosol)
   Genes: WP_003051368.1 or WP_003054002.1

77. 5'-nucleotidase (AMP) (NTD7pp), EC 3.1.3.5
   AMP + H2O -> Adenosine + Phosphate  (periplasm)
   Genes: WP_043373958.1

78. 5'-nucleotidase (dGMP) (NTD8pp), EC 3.1.3.89
   DGMP + H2O -> Deoxyguanosine + Phosphate  (periplasm)
   Genes: WP_043373958.1

79. 5'-nucleotidase (GMP) (NTD9pp), EC 3.1.3.5
   GMP + H2O -> Guanosine + Phosphate  (periplasm)
   Genes: WP_043373958.1

80. Nucleoside-triphosphatase (GTP) (NTP3), EC 3.6.5.6
   GTP + H2O -> GDP + H+ + Phosphate  (cytosol)
   Genes: WP_051962116.1

81. Nucleoside triphosphate pyrophosphorylase (gtp) (NTPP2), EC 3.6.1.8
   GTP + H2O -> GMP + H+ + Diphosphate  (cytosol)
   Genes: WP_043376074.1

82. Ribonucleoside-diphosphate reductase (ADP) (RNDR1), EC 1.17.4.1
   ADP + Reduced thioredoxin -> DADP + H2O + Oxidized thioredoxin  (cytosol)
   Genes: trxA [WP_003053480_1] or WP_003055617.1 or (WP_003051372.1 and WP_003051374.1)

83. Deoxyadenylate kinase (DADK), EC 2.7.4.3
   ATP + DAMP <-> ADP + DADP  (cytosol)
   Genes: WP_003054002.1 or WP_043375328.1

84. Nucleoside-diphosphate kinase (ATP:dADP) (NDPK8), EC 2.7.4.6
   ATP + DADP <-> ADP + DATP  (cytosol)
   Genes: ndk [WP_003053316_1] or WP_003054002.1

85. Nucleoside triphosphate pyrophosphorylase (datp) (NTPP5), EC 3.6.1.19
   DATP + H2O -> DAMP + H+ + Diphosphate  (cytosol)
   Genes: WP_003058471.1

86. 5'-nucleotidase (dAMP) (NTD6), EC 3.1.3.89
   DAMP + H2O -> Deoxyadenosine + Phosphate  (cytosol)
   Genes: WP_003053304.1 or WP_043374836.1

87. Deoxyadenosine deaminase (DADA), EC 3.5.4.4
   Deoxyadenosine + H+ + H2O -> Deoxyinosine + Ammonium  (cytosol)
   Genes: WP_003052491.1 or WP_043374845.1

88. Ribonucleoside-diphosphate reductase (GDP) (RNDR2), EC 1.17.4.1
   GDP + Reduced thioredoxin -> DGDP + H2O + Oxidized thioredoxin  (cytosol)
   Genes: trxA [WP_003053480_1] or WP_003055617.1 or (WP_003051372.1 and WP_003051374.1)

89. Deoxyguanylate kinase (dGMP:ATP) (DGK1), EC 2.7.4.8
   ATP + DGMP <-> ADP + DGDP  (cytosol)
   Genes: WP_029158642.1

90. Nucleoside-diphosphate kinase (ATP:dGDP) (NDPK5), EC 2.7.4.6
   ATP + DGDP <-> ADP + DGTP  (cytosol)
   Genes: ndk [WP_003053316_1] or WP_003054002.1

91. Nucleoside triphosphate pyrophosphorylase (dgtp) (NTPP1), EC 3.6.1.19
   DGTP + H2O -> DGMP + H+ + Diphosphate  (cytosol)
   Genes: WP_043376074.1

92. 5'-nucleotidase (dGMP) (NTD8), EC 3.1.3.89
   DGMP + H2O -> Deoxyguanosine + Phosphate  (cytosol)
   Genes: WP_003053304.1 or WP_043374836.1

93. Nucleoside triphosphate tripolyhydrolase (NTPTP1), EC 3.1.5.1
   DGTP + H2O -> Deoxyguanosine + Inorganic triphosphate  (cytosol)
   Genes: WP_043370876.1

94. Ribonucleoside-diphosphate reductase (UDP) (RNDR4), EC 1.17.4.1
   Reduced thioredoxin + UDP -> DUDP + H2O + Oxidized thioredoxin  (cytosol)
   Genes: trxA [WP_003053480_1] or WP_003055617.1 or (WP_003051372.1 and WP_003051374.1)

95. Ribonucleoside triphosphate reductase  ATP (RNTR1), EC 1.17.4.2
   ATP + Reduced thioredoxin -> DATP + H2O + Oxidized thioredoxin  (cytosol)
   Genes: WP_043372168.1

96. Ribonucleoside triphosphate reductase  GTP (RNTR2), EC 1.17.4.2
   GTP + Reduced thioredoxin -> DGTP + H2O + Oxidized thioredoxin  (cytosol)
   Genes: WP_043372168.1

97. DCTP deaminase (DCTPD), EC 3.5.4.13
   DCTP + H+ + H2O -> DUTP + Ammonium  (cytosol)
   Genes: dcd [WP_003052512_1]

98. Nucleoside-diphosphate kinase (ATP:CDP) (NDPK3), EC 2.7.4.6
   ATP + CDP <-> ADP + CTP  (cytosol)
   Genes: ndk [WP_003053316_1] or WP_003054002.1

99. Nucleoside-triphosphatase (CTP) (NTP5), EC 3.6.1.5
   CTP + H2O -> CDP + H+ + Phosphate  (cytosol)
   Genes: WP_051962116.1

100. Ribonucleoside-diphosphate reductase (CDP) (RNDR3), EC 1.17.4.1
   CDP + Reduced thioredoxin -> DCDP + H2O + Oxidized thioredoxin  (cytosol)
   Genes: trxA [WP_003053480_1] or WP_003055617.1 or (WP_003051372.1 and WP_003051374.1)

101. Nucleoside-diphosphate kinase (ATP:dCDP) (NDPK7), EC 2.7.4.6
   ATP + DCDP <-> ADP + DCTP  (cytosol)
   Genes: ndk [WP_003053316_1] or WP_003054002.1

102. Ribonucleoside triphosphate reductase  CTP (RNTR3), EC 1.17.4.2
   CTP + Reduced thioredoxin -> DCTP + H2O + Oxidized thioredoxin  (cytosol)
   Genes: WP_043372168.1

Genes: WP_043374836.1, WP_003052491.1, WP_043374845.1, WP_003054002.1, WP_043371774.1, WP_043375870.1, WP_003051368.1, WP_043372097.1, WP_043373622.1, WP_003060181.1, WP_043375345.1, WP_034399332.1, WP_003052528.1, WP_043374481.1, WP_043371072.1, WP_003060629.1, WP_043372108.1, WP_043375328.1, dcd, WP_029158642.1, WP_003050681.1, WP_003051287.1, WP_003051290.1, WP_003051574.1, WP_003054285.1, WP_003054753.1, ompR, WP_003057483.1, WP_003058968.1, WP_003059296.1, WP_019043513.1, WP_019043798.1, WP_034400695.1, WP_043371324.1, WP_043372193.1, WP_043375366.1, WP_043375426.1, WP_043371912.1, WP_003057711.1, WP_003052509.1, WP_043370998.1, WP_003053337.1, WP_003052123.1, WP_003052497.1, WP_043371222.1, WP_043371223.1, WP_043371225.1, WP_043370780.1, WP_043370781.1, ndk, WP_019043017.1, WP_003053304.1, WP_080731455.1, WP_043373605.1, WP_043373958.1, WP_051962116.1, WP_043376074.1, WP_043376828.1, WP_003058471.1, WP_043370876.1, WP_003053090.1, WP_019044247.1, WP_043373061.1, trxA, WP_003055617.1, WP_003051372.1, WP_003051374.1, WP_043372168.1, WP_003053357.1, WP_043371362.1, pyrH, WP_003051528.1, WP_003053872.1, WP_043372490.1